Psychrobacter_cryohalolentis_S28_bc23_testmultiplegenomes (TheMEMOLab/SalmonMicrobialGenomeAtlas_SMGA): Fatty acid synthesis
Organism: Psychrobacter cryohalolentis
91 reactions and 24 genes.

reaction | equation | compartment | EC | gene rule | PMID
3HAD10M12: 10-methyl-3-hydroxy-dodecanoyl-ACP hydro-lyase | 10-methyl-3-hydroxy-dodecanoyl-ACP → 10-methyl-trans-dodec-2-enoyl-ACP + Water | cytosol | - | Psychrobacter_cryohalolentis_S28_bc23__testmultiplegenomes.RAST.CDS.1843 | -
EAR10M12x: 10-methyl-trans-dodec-2-enoyl-ACPNAD+ oxidoreductase (A-specific) | 10-methyl-trans-dodec-2-enoyl-ACP + proton + Nicotinamide adenine dinucleotide - reduced → 10-methyl-dodecanoyl-ACP + Nicotinamide adenine dinucleotide | cytosol | - | Psychrobacter_cryohalolentis_S28_bc23__testmultiplegenomes.RAST.CDS.1543 | -
3HAD11M12: 11-methyl-3-hydroxy-dodecanoyl-ACP hydro-lyase | 11-methyl-3-hydroxy-dodecanoyl-ACP → 11-methyl-trans-dodec-2-enoyl-ACP + Water | cytosol | - | Psychrobacter_cryohalolentis_S28_bc23__testmultiplegenomes.RAST.CDS.1843 | -
EAR11M12x: 11-methyl-trans-dodec-2-enoyl-ACPNAD+ oxidoreductase (A-specific) | 11-methyl-trans-dodec-2-enoyl-ACP + proton + Nicotinamide adenine dinucleotide - reduced → 11-methyl-dodecanoyl-ACP + Nicotinamide adenine dinucleotide | cytosol | - | Psychrobacter_cryohalolentis_S28_bc23__testmultiplegenomes.RAST.CDS.1543 | -
3HAD121: 3-hydroxyacyl-[acyl-carrier-protein] dehydratase (n-C12:1) | (R)-3-hydroxy-cis-dodec-5-enoyl-[acyl-carrier protein] → Water + trans-3-cis-5-dodecenoyl-[acyl-carrier protein] | cytosol | 4.2.1.61 | Psychrobacter_cryohalolentis_S28_bc23__testmultiplegenomes.RAST.CDS.1843 | -
3HAD141: 3-hydroxyacyl-[acyl-carrier-protein] dehydratase (n-C14:1) | (R)-3-hydroxy-cis-myristol-7-eoyl-[acyl-carrier protein] → Water + trans-3-cis-7-myristoleoyl-[acyl-carrier protein] | cytosol | 4.2.1.61 | Psychrobacter_cryohalolentis_S28_bc23__testmultiplegenomes.RAST.CDS.1843 | -
3HAD14M16: 14-methyl-3-hydroxy-hexa-decanoyl-ACP hydro-lyase | 14-methyl-3-hydroxy-hexa-decanoyl-ACP → 14-methyl-trans-hexa-dec-2-enoyl-ACP + Water | cytosol | - | Psychrobacter_cryohalolentis_S28_bc23__testmultiplegenomes.RAST.CDS.1843 | -
EAR14M16x: 14-methyl-trans-hexa-dec-2-enoyl-ACPNAD+ oxidoreductase (A-specific) | 14-methyl-trans-hexa-dec-2-enoyl-ACP + proton + Nicotinamide adenine dinucleotide - reduced → 14-methyl-hexa-decanoyl-ACP + Nicotinamide adenine dinucleotide | cytosol | - | Psychrobacter_cryohalolentis_S28_bc23__testmultiplegenomes.RAST.CDS.1543 | -
3HAD15M16: 15-methyl-3-hydroxy-hexa-decanoyl-ACP hydro-lyase | 15-methyl-3-hydroxy-hexa-decanoyl-ACP → 15-methyl-trans-hexa-dec-2-enoyl-ACP + Water | cytosol | - | Psychrobacter_cryohalolentis_S28_bc23__testmultiplegenomes.RAST.CDS.1843 | -
EAR15M16x: 15-methyl-trans-hexa-dec-2-enoyl-ACPNAD+ oxidoreductase (A-specific) | 15-methyl-trans-hexa-dec-2-enoyl-ACP + proton + Nicotinamide adenine dinucleotide - reduced → 15-methyl-hexa-decanoyl-ACP + Nicotinamide adenine dinucleotide | cytosol | - | Psychrobacter_cryohalolentis_S28_bc23__testmultiplegenomes.RAST.CDS.1543 | -
3HAD4M6: 4-methyl-3-hydroxy-hexanoyl-ACP hydro-lyase | 4-methyl-3-hydroxy-hexanoyl-ACP → 4-methyl-trans-hex-2-enoyl-ACP + Water | cytosol | - | Psychrobacter_cryohalolentis_S28_bc23__testmultiplegenomes.RAST.CDS.1843 | -
EAR4M6x: 4-methyl-trans-hex-2-enoyl-ACPNAD+ oxidoreductase (A-specific) | 4-methyl-trans-hex-2-enoyl-ACP + proton + Nicotinamide adenine dinucleotide - reduced → 4-methyl-hexanoyl-ACP + Nicotinamide adenine dinucleotide | cytosol | - | Psychrobacter_cryohalolentis_S28_bc23__testmultiplegenomes.RAST.CDS.1543 | -
3HAD5M6: 5-methyl-3-hydroxy-hexanoyl-ACP hydro-lyase | 5-methyl-3-hydroxy-hexanoyl-ACP → 5-methyl-trans-hex-2-enoyl-ACP + Water | cytosol | - | Psychrobacter_cryohalolentis_S28_bc23__testmultiplegenomes.RAST.CDS.1843 | -
EAR5M6x: 5-methyl-trans-hex-2-enoyl-ACPNAD+ oxidoreductase (A-specific) | 5-methyl-trans-hex-2-enoyl-ACP + proton + Nicotinamide adenine dinucleotide - reduced → 5-methyl-hexanoyl-ACP + Nicotinamide adenine dinucleotide | cytosol | - | Psychrobacter_cryohalolentis_S28_bc23__testmultiplegenomes.RAST.CDS.1543 | -
3HAD7M8: 7-methyl-3-hydroxy-octanoyl-ACP hydro-lyase | 7-methyl-3-hydroxy-octanoyl-ACP → 7-methyl-trans-oct-2-enoyl-ACP + Water | cytosol | - | Psychrobacter_cryohalolentis_S28_bc23__testmultiplegenomes.RAST.CDS.1843 | -
EAR7M8x: 7-methyl-trans-oct-2-enoyl-ACPNAD+ oxidoreductase (A-specific) | 7-methyl-trans-oct-2-enoyl-ACP + proton + Nicotinamide adenine dinucleotide - reduced → 7-methyl-octanoyl-ACP + Nicotinamide adenine dinucleotide | cytosol | - | Psychrobacter_cryohalolentis_S28_bc23__testmultiplegenomes.RAST.CDS.1543 | -
ACOAD2f: acyl-CoA dehydrogenase (hexanoyl-CoA) | Flavin adenine dinucleotide oxidized + Hexanoyl-CoA (n-C6:0CoA) ⇌ Flavin adenine dinucleotide reduced + trans-Hex-2-enoyl-CoA | cytosol | 1.3.99.3 | (Psychrobacter_cryohalolentis_S28_bc23__testmultiplegenomes.RAST.CDS.152 or Psychrobacter_cryohalolentis_S28_bc23__testmultiplegenomes.RAST.CDS.1354 or Psychrobacter_cryohalolentis_S28_bc23__testmultiplegenomes.RAST.CDS.2287 or Psychrobacter_cryohalolentis_S28_bc23__testmultiplegenomes.RAST.CDS.1675 or Psychrobacter_cryohalolentis_S28_bc23__testmultiplegenomes.RAST.CDS.1310) or Psychrobacter_cryohalolentis_S28_bc23__testmultiplegenomes.RAST.CDS.1571 | -
ECOAH2: 3-hydroxyacyl-CoA dehydratase (3-hydroxyhexanoyl-CoA) | (S)-3-Hydroxyhexanoyl-CoA ⇌ Water + trans-Hex-2-enoyl-CoA | cytosol | 4.2.1.17, 4.2.1.74 | Psychrobacter_cryohalolentis_S28_bc23__testmultiplegenomes.RAST.CDS.1640 or (Psychrobacter_cryohalolentis_S28_bc23__testmultiplegenomes.RAST.CDS.2405 or Psychrobacter_cryohalolentis_S28_bc23__testmultiplegenomes.RAST.CDS.8 or Psychrobacter_cryohalolentis_S28_bc23__testmultiplegenomes.RAST.CDS.819 or Psychrobacter_cryohalolentis_S28_bc23__testmultiplegenomes.RAST.CDS.1356 or Psychrobacter_cryohalolentis_S28_bc23__testmultiplegenomes.RAST.CDS.418 or Psychrobacter_cryohalolentis_S28_bc23__testmultiplegenomes.RAST.CDS.1136) | -
ACOAD3f: acyl-CoA dehydrogenase (octanoyl-CoA) | Flavin adenine dinucleotide oxidized + Octanoyl-CoA (n-C8:0CoA) ⇌ Flavin adenine dinucleotide reduced + trans-Oct-2-enoyl-CoA | cytosol | 1.3.3.6, 1.3.8.7, 1.3.8.8 | Psychrobacter_cryohalolentis_S28_bc23__testmultiplegenomes.RAST.CDS.1675 or Psychrobacter_cryohalolentis_S28_bc23__testmultiplegenomes.RAST.CDS.1310 or Psychrobacter_cryohalolentis_S28_bc23__testmultiplegenomes.RAST.CDS.152 or Psychrobacter_cryohalolentis_S28_bc23__testmultiplegenomes.RAST.CDS.2287 or Psychrobacter_cryohalolentis_S28_bc23__testmultiplegenomes.RAST.CDS.1354 | -
ECOAH3: 3-hydroxyacyl-CoA dehydratase (3-hydroxyoctanoyl-CoA) | (S)-3-Hydroxyoctanoyl-CoA ⇌ Water + trans-Oct-2-enoyl-CoA | cytosol | 4.2.1.17, 4.2.1.74 | (Psychrobacter_cryohalolentis_S28_bc23__testmultiplegenomes.RAST.CDS.1356 or Psychrobacter_cryohalolentis_S28_bc23__testmultiplegenomes.RAST.CDS.418 or Psychrobacter_cryohalolentis_S28_bc23__testmultiplegenomes.RAST.CDS.2405 or Psychrobacter_cryohalolentis_S28_bc23__testmultiplegenomes.RAST.CDS.8 or Psychrobacter_cryohalolentis_S28_bc23__testmultiplegenomes.RAST.CDS.819 or Psychrobacter_cryohalolentis_S28_bc23__testmultiplegenomes.RAST.CDS.1136) or Psychrobacter_cryohalolentis_S28_bc23__testmultiplegenomes.RAST.CDS.1640 | -
ACOAD4f: acyl-CoA dehydrogenase (decanoyl-CoA) | Decanoyl-CoA (n-C10:0CoA) + Flavin adenine dinucleotide oxidized ⇌ trans-Dec-2-enoyl-CoA + Flavin adenine dinucleotide reduced | cytosol | 1.3.99.3 | Psychrobacter_cryohalolentis_S28_bc23__testmultiplegenomes.RAST.CDS.1310 or Psychrobacter_cryohalolentis_S28_bc23__testmultiplegenomes.RAST.CDS.1675 or Psychrobacter_cryohalolentis_S28_bc23__testmultiplegenomes.RAST.CDS.2287 or Psychrobacter_cryohalolentis_S28_bc23__testmultiplegenomes.RAST.CDS.1354 or Psychrobacter_cryohalolentis_S28_bc23__testmultiplegenomes.RAST.CDS.152 | -
ECOAH4: 3-hydroxyacyl-CoA dehydratase (3-hydroxydecanoyl-CoA) | (S)-3-Hydroxydecanoyl-CoA ⇌ trans-Dec-2-enoyl-CoA + Water | cytosol | 4.2.1.17, 4.2.1.74 | (Psychrobacter_cryohalolentis_S28_bc23__testmultiplegenomes.RAST.CDS.1136 or Psychrobacter_cryohalolentis_S28_bc23__testmultiplegenomes.RAST.CDS.2405 or Psychrobacter_cryohalolentis_S28_bc23__testmultiplegenomes.RAST.CDS.8 or Psychrobacter_cryohalolentis_S28_bc23__testmultiplegenomes.RAST.CDS.819 or Psychrobacter_cryohalolentis_S28_bc23__testmultiplegenomes.RAST.CDS.1356 or Psychrobacter_cryohalolentis_S28_bc23__testmultiplegenomes.RAST.CDS.418) or Psychrobacter_cryohalolentis_S28_bc23__testmultiplegenomes.RAST.CDS.1640 | -
ACOAD5f: acyl-CoA dehydrogenase (dodecanoyl-CoA) | Dodecanoyl-CoA (n-C12:0CoA) + Flavin adenine dinucleotide oxidized ⇌ trans-Dodec-2-enoyl-CoA + Flavin adenine dinucleotide reduced | cytosol | 1.3.3.6, 1.3.8.7, 1.3.8.8 | Psychrobacter_cryohalolentis_S28_bc23__testmultiplegenomes.RAST.CDS.2287 or Psychrobacter_cryohalolentis_S28_bc23__testmultiplegenomes.RAST.CDS.1354 or Psychrobacter_cryohalolentis_S28_bc23__testmultiplegenomes.RAST.CDS.152 or Psychrobacter_cryohalolentis_S28_bc23__testmultiplegenomes.RAST.CDS.1675 or Psychrobacter_cryohalolentis_S28_bc23__testmultiplegenomes.RAST.CDS.1310 | -
ECOAH5: 3-hydroxyacyl-CoA dehydratase (3-hydroxydodecanoyl-CoA) | (S)-3-Hydroxydodecanoyl-CoA ⇌ trans-Dodec-2-enoyl-CoA + Water | cytosol | 4.2.1.17, 4.2.1.74 | (Psychrobacter_cryohalolentis_S28_bc23__testmultiplegenomes.RAST.CDS.418 or Psychrobacter_cryohalolentis_S28_bc23__testmultiplegenomes.RAST.CDS.1356 or Psychrobacter_cryohalolentis_S28_bc23__testmultiplegenomes.RAST.CDS.819 or Psychrobacter_cryohalolentis_S28_bc23__testmultiplegenomes.RAST.CDS.8 or Psychrobacter_cryohalolentis_S28_bc23__testmultiplegenomes.RAST.CDS.2405 or Psychrobacter_cryohalolentis_S28_bc23__testmultiplegenomes.RAST.CDS.1136) or Psychrobacter_cryohalolentis_S28_bc23__testmultiplegenomes.RAST.CDS.1640 | -
EAR100x: enoyl-[acyl-carrier-protein] reductase (NADH) (n-C10:0) | proton + Nicotinamide adenine dinucleotide - reduced + trans-Dec-2-enoyl-[acyl-carrier protein] → Decanoyl-ACP (n-C10:0ACP) + Nicotinamide adenine dinucleotide | cytosol | 2.3.1.- | Psychrobacter_cryohalolentis_S28_bc23__testmultiplegenomes.RAST.CDS.1543 | -
3OAS120: 3-oxoacyl-[acyl-carrier-protein] synthase (n-C12:0) | Decanoyl-ACP (n-C10:0ACP) + proton + Malonyl-[acyl-carrier protein] → 3-Oxododecanoyl-[acyl-carrier protein] + acyl carrier protein + Carbon dioxide | cytosol | 2.3.1.86 | Psychrobacter_cryohalolentis_S28_bc23__testmultiplegenomes.RAST.CDS.2364 or Psychrobacter_cryohalolentis_S28_bc23__testmultiplegenomes.RAST.CDS.2454 | -
3OAR120: 3-oxoacyl-[acyl-carrier-protein] reductase (n-C12:0) | 3-Oxododecanoyl-[acyl-carrier protein] + proton + Nicotinamide adenine dinucleotide phosphate - reduced ⇌ (R)-3-Hydroxydodecanoyl-[acyl-carrier protein] + Nicotinamide adenine dinucleotide phosphate | cytosol | 1.1.1.100, 2.3.1.-, 2.3.1.85 | Psychrobacter_cryohalolentis_S28_bc23__testmultiplegenomes.RAST.CDS.580 | -
3HAD120: 3-hydroxyacyl-[acyl-carrier-protein] dehydratase (n-C12:0) | (R)-3-Hydroxydodecanoyl-[acyl-carrier protein] → Water + trans-Dodec-2-enoyl-[acyl-carrier protein] | cytosol | 2.3.1.-, 2.3.1.85, 2.3.1.86 | Psychrobacter_cryohalolentis_S28_bc23__testmultiplegenomes.RAST.CDS.1843 | -
EAR120x: enoyl-[acyl-carrier-protein] reductase (NADH) (n-C12:0) | proton + Nicotinamide adenine dinucleotide - reduced + trans-Dodec-2-enoyl-[acyl-carrier protein] → Dodecanoyl-ACP (n-C12:0ACP) + Nicotinamide adenine dinucleotide | cytosol | 2.3.1.- | Psychrobacter_cryohalolentis_S28_bc23__testmultiplegenomes.RAST.CDS.1543 | -
3OAS140: 3-oxoacyl-[acyl-carrier-protein] synthase (n-C14:0) | Dodecanoyl-ACP (n-C12:0ACP) + proton + Malonyl-[acyl-carrier protein] → 3-Oxotetradecanoyl-[acyl-carrier protein] + acyl carrier protein + Carbon dioxide | cytosol | 2.3.1.86 | Psychrobacter_cryohalolentis_S28_bc23__testmultiplegenomes.RAST.CDS.2364 or Psychrobacter_cryohalolentis_S28_bc23__testmultiplegenomes.RAST.CDS.2454 | -
3OAR140: 3-oxoacyl-[acyl-carrier-protein] reductase (n-C14:0) | 3-Oxotetradecanoyl-[acyl-carrier protein] + proton + Nicotinamide adenine dinucleotide phosphate - reduced ⇌ (R)-3-Hydroxytetradecanoyl-[acyl-carrier protein] + Nicotinamide adenine dinucleotide phosphate | cytosol | 1.1.1.100, 2.3.1.-, 2.3.1.85 | Psychrobacter_cryohalolentis_S28_bc23__testmultiplegenomes.RAST.CDS.580 | -
AACPS2: acyl-[acyl-carrier-protein] synthetase  (n-C14:1) | acyl carrier protein + ATP + tetradecenoate (n-C14:1) → AMP + Diphosphate + cis-tetradec-7-enoyl-[acyl-carrier protein] (n-C14:1) | cytosol | 6.2.1.20 | Psychrobacter_cryohalolentis_S28_bc23__testmultiplegenomes.RAST.CDS.581 | -
AACPS4: acyl-[acyl-carrier-protein] synthetase  (n-C16:1) | acyl carrier protein + ATP + Hexadecenoate (n-C16:1) → AMP + cis-hexadec-9-enoyl-[acyl-carrier protein] (n-C16:1) + Diphosphate | cytosol | - | Psychrobacter_cryohalolentis_S28_bc23__testmultiplegenomes.RAST.CDS.581 | -
AACPS7: acyl-[acyl-carrier-protein] synthetase  (n-C12:0) | acyl carrier protein + ATP + laurate → AMP + Dodecanoyl-ACP (n-C12:0ACP) + Diphosphate | cytosol | 6.2.1. | Psychrobacter_cryohalolentis_S28_bc23__testmultiplegenomes.RAST.CDS.581 | -
AACPS8: acyl-[acyl-carrier-protein] synthetase  (n-C10:0) | acyl carrier protein + ATP + Decanoate (n-C10:0) → AMP + Decanoyl-ACP (n-C10:0ACP) + Diphosphate | cytosol | 6.2.1.20 | Psychrobacter_cryohalolentis_S28_bc23__testmultiplegenomes.RAST.CDS.581 | -
EAR10M11x: 10-methyl-trans-undec-2-enoyl-ACPNAD+ oxidoreductase (A-specific) | 10-methyl-trans-undec-2-enoyl-ACP + proton + Nicotinamide adenine dinucleotide - reduced → 10-methyl-undecanoyl-ACP + Nicotinamide adenine dinucleotide | cytosol | - | Psychrobacter_cryohalolentis_S28_bc23__testmultiplegenomes.RAST.CDS.1543 | -
EAR12M13x: 12-methyl-trans-tridec-2-enoyl-ACPNAD+ oxidoreductase (A-specific) | 12-methyl-trans-tridec-2-enoyl-ACP + proton + Nicotinamide adenine dinucleotide - reduced → 12-methyl-tridecanoyl-ACP + Nicotinamide adenine dinucleotide | cytosol | - | Psychrobacter_cryohalolentis_S28_bc23__testmultiplegenomes.RAST.CDS.1543 | -
EAR12M14x: 12-methyl-trans-tetra-dec-2-enoyl-ACPNAD+ oxidoreductase (A-specific) | 12-methyl-trans-tetra-dec-2-enoyl-ACP + proton + Nicotinamide adenine dinucleotide - reduced → 12-methyl-tetra-decanoyl-ACP + Nicotinamide adenine dinucleotide | cytosol | - | Psychrobacter_cryohalolentis_S28_bc23__testmultiplegenomes.RAST.CDS.1543 | -
EAR13M14x: 13-methyl-trans-tetra-dec-2-enoyl-ACPNAD+ oxidoreductase (A-specific) | 13-methyl-trans-tetra-dec-2-enoyl-ACP + proton + Nicotinamide adenine dinucleotide - reduced → 13-methyl-tetra-decanoyl-ACP + Nicotinamide adenine dinucleotide | cytosol | - | Psychrobacter_cryohalolentis_S28_bc23__testmultiplegenomes.RAST.CDS.1543 | -
EAR140x: enoyl-[acyl-carrier-protein] reductase (NADH) (n-C14:0) | proton + Nicotinamide adenine dinucleotide - reduced + trans-Tetradec-2-enoyl-[acyl-carrier protein] → Myristoyl-ACP (n-C14:0ACP) + Nicotinamide adenine dinucleotide | cytosol | 2.3.1.- | Psychrobacter_cryohalolentis_S28_bc23__testmultiplegenomes.RAST.CDS.1543 | -
3OAS160: 3-oxoacyl-[acyl-carrier-protein] synthase (n-C16:0) | proton + Malonyl-[acyl-carrier protein] + Myristoyl-ACP (n-C14:0ACP) → 3-Oxohexadecanoyl-[acyl-carrier protein] + acyl carrier protein + Carbon dioxide | cytosol | 2.3.1.86 | Psychrobacter_cryohalolentis_S28_bc23__testmultiplegenomes.RAST.CDS.2364 or Psychrobacter_cryohalolentis_S28_bc23__testmultiplegenomes.RAST.CDS.2454 | -
3OAR160: 3-oxoacyl-[acyl-carrier-protein] reductase (n-C16:0) | 3-Oxohexadecanoyl-[acyl-carrier protein] + proton + Nicotinamide adenine dinucleotide phosphate - reduced ⇌ R-3-hydroxypalmitoyl-[acyl-carrier protein] + Nicotinamide adenine dinucleotide phosphate | cytosol | 1.1.1.100, 2.3.1.-, 2.3.1.85 | Psychrobacter_cryohalolentis_S28_bc23__testmultiplegenomes.RAST.CDS.580 | -
3HAD160: 3-hydroxyacyl-[acyl-carrier-protein] dehydratase (n-C16:0) | R-3-hydroxypalmitoyl-[acyl-carrier protein] → Water + trans-Hexadec-2-enoyl-[acyl-carrier protein] | cytosol | 2.3.1.-, 2.3.1.85, 2.3.1.86 | Psychrobacter_cryohalolentis_S28_bc23__testmultiplegenomes.RAST.CDS.1843 | -
EAR160x: enoyl-[acyl-carrier-protein] reductase (NADH) (n-C16:0) | proton + Nicotinamide adenine dinucleotide - reduced + trans-Hexadec-2-enoyl-[acyl-carrier protein] → Nicotinamide adenine dinucleotide + Palmitoyl-ACP (n-C16:0ACP) | cytosol | 1.3.1.9 | Psychrobacter_cryohalolentis_S28_bc23__testmultiplegenomes.RAST.CDS.1543 | -
3OAS180: 3-oxoacyl-[acyl-carrier-protein] synthase (n-C18:0) | proton + Malonyl-[acyl-carrier protein] + Palmitoyl-ACP (n-C16:0ACP) → 3-Oxooctadecanoyl-[acyl-carrier protein] + acyl carrier protein + Carbon dioxide | cytosol | 2.3.1.41 | Psychrobacter_cryohalolentis_S28_bc23__testmultiplegenomes.RAST.CDS.2364 or Psychrobacter_cryohalolentis_S28_bc23__testmultiplegenomes.RAST.CDS.2454 | -
3OAR180: 3-oxoacyl-[acyl-carrier-protein] reductase (n-C18:0) | 3-Oxooctadecanoyl-[acyl-carrier protein] + proton + Nicotinamide adenine dinucleotide phosphate - reduced ⇌ (R)-3-Hydroxyoctadecanoyl-[acyl-carrier protein] + Nicotinamide adenine dinucleotide phosphate | cytosol | 1.1.1.100 | Psychrobacter_cryohalolentis_S28_bc23__testmultiplegenomes.RAST.CDS.580 | -
3HAD180: 3-hydroxyacyl-[acyl-carrier-protein] dehydratase (n-C18:0) | (R)-3-Hydroxyoctadecanoyl-[acyl-carrier protein] → Water + trans-octadec-2-enoyl-[acyl-carrier protein] | cytosol | 2.3.1.-, 4.2.1.-, 4.2.1.61 | Psychrobacter_cryohalolentis_S28_bc23__testmultiplegenomes.RAST.CDS.1843 | -
EAR180x: enoyl-[acyl-carrier-protein] reductase (NADH) (n-C18:0) | proton + Nicotinamide adenine dinucleotide - reduced + trans-octadec-2-enoyl-[acyl-carrier protein] → Nicotinamide adenine dinucleotide + Octadecanoyl-ACP (n-C18:0ACP) | cytosol | 1.3.1.9 | Psychrobacter_cryohalolentis_S28_bc23__testmultiplegenomes.RAST.CDS.1543 | -
EAR14M15x: 14-methyl-trans-pentadec-2-enoyl-ACPNAD+ oxidoreductase (A-specific) | 14-methyl-trans-pentadec-2-enoyl-ACP + proton + Nicotinamide adenine dinucleotide - reduced → 14-methyl-pentadecanoyl-ACP + Nicotinamide adenine dinucleotide | cytosol | - | Psychrobacter_cryohalolentis_S28_bc23__testmultiplegenomes.RAST.CDS.1543 | -
EAR4M5x: 4-methyl-trans-pent-2-enoyl-ACPNAD+ oxidoreductase (A-specific) | 4-methyl-trans-pent-2-enoyl-ACP + proton + Nicotinamide adenine dinucleotide - reduced → 4-methyl-pentanoyl-ACP + Nicotinamide adenine dinucleotide | cytosol | - | Psychrobacter_cryohalolentis_S28_bc23__testmultiplegenomes.RAST.CDS.1543 | -
EAR6M7x: 6-methyl-trans-hept-2-enoyl-ACPNAD+ oxidoreductase (A-specific) | 6-methyl-trans-hept-2-enoyl-ACP + proton + Nicotinamide adenine dinucleotide - reduced → 6-methyl-heptanoyl-ACP + Nicotinamide adenine dinucleotide | cytosol | - | Psychrobacter_cryohalolentis_S28_bc23__testmultiplegenomes.RAST.CDS.1543 | -
EAR6M8x: 6-methyl-trans-oct-2-enoyl-ACPNAD+ oxidoreductase (A-specific) | 6-methyl-trans-oct-2-enoyl-ACP + proton + Nicotinamide adenine dinucleotide - reduced → 6-methyl-octanoyl-ACP + Nicotinamide adenine dinucleotide | cytosol | - | Psychrobacter_cryohalolentis_S28_bc23__testmultiplegenomes.RAST.CDS.1543 | -
EAR8M10x: 8-methyl-trans-dec-2-enoyl-ACPNAD+ oxidoreductase (A-specific) | 8-methyl-trans-dec-2-enoyl-ACP + proton + Nicotinamide adenine dinucleotide - reduced → 8-methyl-decanoyl-ACP + Nicotinamide adenine dinucleotide | cytosol | - | Psychrobacter_cryohalolentis_S28_bc23__testmultiplegenomes.RAST.CDS.1543 | -
EAR8M9x: 8-methyl-trans-non-2-enoyl-ACPNAD+ oxidoreductase (A-specific) | 8-methyl-trans-non-2-enoyl-ACP + proton + Nicotinamide adenine dinucleotide - reduced → 8-methyl-nonanoyl-ACP + Nicotinamide adenine dinucleotide | cytosol | - | Psychrobacter_cryohalolentis_S28_bc23__testmultiplegenomes.RAST.CDS.1543 | -
EAR9M10x: 9-methyl-trans-dec-2-enoyl-ACPNAD+ oxidoreductase (A-specific) | 9-methyl-trans-dec-2-enoyl-ACP + proton + Nicotinamide adenine dinucleotide - reduced → 9-methyl-decanoyl-ACP + Nicotinamide adenine dinucleotide | cytosol | - | Psychrobacter_cryohalolentis_S28_bc23__testmultiplegenomes.RAST.CDS.1543 | -
ECOAH12: 3-hydroxyacyl-CoA dehydratase (3-hydroxyisobutyryl-CoA) | 2-Methylprop-2-enoyl-CoA + Water → (S)-3-Hydroxyisobutyryl-CoA | cytosol | 4.2.1.17 | Psychrobacter_cryohalolentis_S28_bc23__testmultiplegenomes.RAST.CDS.1136 or Psychrobacter_cryohalolentis_S28_bc23__testmultiplegenomes.RAST.CDS.418 or Psychrobacter_cryohalolentis_S28_bc23__testmultiplegenomes.RAST.CDS.1356 or Psychrobacter_cryohalolentis_S28_bc23__testmultiplegenomes.RAST.CDS.819 or Psychrobacter_cryohalolentis_S28_bc23__testmultiplegenomes.RAST.CDS.2405 or Psychrobacter_cryohalolentis_S28_bc23__testmultiplegenomes.RAST.CDS.8 | -
ECOAH6: 3-hydroxyacyl-CoA dehydratase (3-hydroxytetradecanoyl-CoA) | (S)-3-Hydroxytetradecanoyl-CoA ⇌ Water + trans-Tetradec-2-enoyl-CoA | cytosol | 4.2.1.17, 4.2.1.74 | (Psychrobacter_cryohalolentis_S28_bc23__testmultiplegenomes.RAST.CDS.819 or Psychrobacter_cryohalolentis_S28_bc23__testmultiplegenomes.RAST.CDS.8 or Psychrobacter_cryohalolentis_S28_bc23__testmultiplegenomes.RAST.CDS.2405 or Psychrobacter_cryohalolentis_S28_bc23__testmultiplegenomes.RAST.CDS.418 or Psychrobacter_cryohalolentis_S28_bc23__testmultiplegenomes.RAST.CDS.1356 or Psychrobacter_cryohalolentis_S28_bc23__testmultiplegenomes.RAST.CDS.1136) or Psychrobacter_cryohalolentis_S28_bc23__testmultiplegenomes.RAST.CDS.1640 | -
ACOAD6f: acyl-CoA dehydrogenase (tetradecanoyl-CoA) | Flavin adenine dinucleotide oxidized + Tetradecanoyl-CoA (n-C14:0CoA) ⇌ Flavin adenine dinucleotide reduced + trans-Tetradec-2-enoyl-CoA | cytosol | 1.3.3.6, 1.3.8.7, 1.3.8.8 | Psychrobacter_cryohalolentis_S28_bc23__testmultiplegenomes.RAST.CDS.1675 or Psychrobacter_cryohalolentis_S28_bc23__testmultiplegenomes.RAST.CDS.1310 or Psychrobacter_cryohalolentis_S28_bc23__testmultiplegenomes.RAST.CDS.2287 or Psychrobacter_cryohalolentis_S28_bc23__testmultiplegenomes.RAST.CDS.1354 or Psychrobacter_cryohalolentis_S28_bc23__testmultiplegenomes.RAST.CDS.152 | -
ECOAH7: 3-hydroxyacyl-CoA dehydratase (3-hydroxyhexadecanoyl-CoA) | (S)-3-Hydroxyhexadecanoyl-CoA ⇌ Water + trans-Hexadec-2-enoyl-CoA | cytosol | 4.2.1.17, 4.2.1.74 | (Psychrobacter_cryohalolentis_S28_bc23__testmultiplegenomes.RAST.CDS.1136 or Psychrobacter_cryohalolentis_S28_bc23__testmultiplegenomes.RAST.CDS.819 or Psychrobacter_cryohalolentis_S28_bc23__testmultiplegenomes.RAST.CDS.8 or Psychrobacter_cryohalolentis_S28_bc23__testmultiplegenomes.RAST.CDS.2405 or Psychrobacter_cryohalolentis_S28_bc23__testmultiplegenomes.RAST.CDS.418 or Psychrobacter_cryohalolentis_S28_bc23__testmultiplegenomes.RAST.CDS.1356) or Psychrobacter_cryohalolentis_S28_bc23__testmultiplegenomes.RAST.CDS.1640 | -
ACOAD7f: acyl-CoA dehydrogenase (hexadecanoyl-CoA) | Flavin adenine dinucleotide oxidized + Palmitoyl-CoA (n-C16:0CoA) ⇌ Flavin adenine dinucleotide reduced + trans-Hexadec-2-enoyl-CoA | cytosol | 1.3.3.6, 1.3.8.7, 1.3.8.8 | Psychrobacter_cryohalolentis_S28_bc23__testmultiplegenomes.RAST.CDS.1675 or Psychrobacter_cryohalolentis_S28_bc23__testmultiplegenomes.RAST.CDS.1310 or Psychrobacter_cryohalolentis_S28_bc23__testmultiplegenomes.RAST.CDS.152 or Psychrobacter_cryohalolentis_S28_bc23__testmultiplegenomes.RAST.CDS.2287 or Psychrobacter_cryohalolentis_S28_bc23__testmultiplegenomes.RAST.CDS.1354 | -
ECOAH9: 2-Methylprop-2-enoyl-CoA (2-Methylbut-2-enoyl-CoA) | 2-methylcrotonoyl-CoA(4-) + Water ⇌ (2S,3S)-3-hydroxy-2-methylbutanoyl-CoA(4-) | cytosol | - | Psychrobacter_cryohalolentis_S28_bc23__testmultiplegenomes.RAST.CDS.1677 or (Psychrobacter_cryohalolentis_S28_bc23__testmultiplegenomes.RAST.CDS.2405 or Psychrobacter_cryohalolentis_S28_bc23__testmultiplegenomes.RAST.CDS.8 or Psychrobacter_cryohalolentis_S28_bc23__testmultiplegenomes.RAST.CDS.819 or Psychrobacter_cryohalolentis_S28_bc23__testmultiplegenomes.RAST.CDS.1356 or Psychrobacter_cryohalolentis_S28_bc23__testmultiplegenomes.RAST.CDS.418 or Psychrobacter_cryohalolentis_S28_bc23__testmultiplegenomes.RAST.CDS.1136) | -
HACD9: 3-hydroxyacyl-CoA dehydrogenase (2-Methylacetoacetyl-CoA) | (2S,3S)-3-hydroxy-2-methylbutanoyl-CoA(4-) + Nicotinamide adenine dinucleotide ⇌ 2-methylacetoacetyl-CoA(4-) + proton + Nicotinamide adenine dinucleotide - reduced | cytosol | 1.1.1.178, 1.1.1.35 | Psychrobacter_cryohalolentis_S28_bc23__testmultiplegenomes.RAST.CDS.1677 and (Psychrobacter_cryohalolentis_S28_bc23__testmultiplegenomes.RAST.CDS.2405 or Psychrobacter_cryohalolentis_S28_bc23__testmultiplegenomes.RAST.CDS.1356 or Psychrobacter_cryohalolentis_S28_bc23__testmultiplegenomes.RAST.CDS.1677) | -
FACOAL140i: Fatty-Acid- Coenzyme A Ligase (Tetradecanoate) | ATP + Coenzyme A + tetradecanoate (n-C14:0) → AMP + Diphosphate + Tetradecanoyl-CoA (n-C14:0CoA) | cytosol | - | Psychrobacter_cryohalolentis_S28_bc23__testmultiplegenomes.RAST.CDS.2327 or Psychrobacter_cryohalolentis_S28_bc23__testmultiplegenomes.RAST.CDS.2328 or Psychrobacter_cryohalolentis_S28_bc23__testmultiplegenomes.RAST.CDS.1315 or Psychrobacter_cryohalolentis_S28_bc23__testmultiplegenomes.RAST.CDS.1314 | -
FACOAL160i: C160 Fatty Acid Activation | ATP + Coenzyme A + Hexadecanoate (n-C16:0) → AMP + Palmitoyl-CoA (n-C16:0CoA) + Diphosphate | cytosol | - | Psychrobacter_cryohalolentis_S28_bc23__testmultiplegenomes.RAST.CDS.1314 or Psychrobacter_cryohalolentis_S28_bc23__testmultiplegenomes.RAST.CDS.2327 or Psychrobacter_cryohalolentis_S28_bc23__testmultiplegenomes.RAST.CDS.2328 or Psychrobacter_cryohalolentis_S28_bc23__testmultiplegenomes.RAST.CDS.1315 | -
FACOAL161: Fatty-Acid- Coenzyme A Ligase (Hexadecenoate) | ATP + Coenzyme A + Hexadecenoate (n-C16:1) ⇌ AMP + Hexadecenoyl-CoA (n-C16:1CoA) + Diphosphate | cytosol | - | Psychrobacter_cryohalolentis_S28_bc23__testmultiplegenomes.RAST.CDS.1314 or Psychrobacter_cryohalolentis_S28_bc23__testmultiplegenomes.RAST.CDS.2327 or Psychrobacter_cryohalolentis_S28_bc23__testmultiplegenomes.RAST.CDS.2328 or Psychrobacter_cryohalolentis_S28_bc23__testmultiplegenomes.RAST.CDS.1315 | -
FACOAL180i: C180 Fatty Acid Activation | ATP + Coenzyme A + octadecanoate (n-C18:0) → AMP + Diphosphate + Stearoyl-CoA (n-C18:0CoA) | cytosol | - | Psychrobacter_cryohalolentis_S28_bc23__testmultiplegenomes.RAST.CDS.1314 or Psychrobacter_cryohalolentis_S28_bc23__testmultiplegenomes.RAST.CDS.2328 or Psychrobacter_cryohalolentis_S28_bc23__testmultiplegenomes.RAST.CDS.2327 or Psychrobacter_cryohalolentis_S28_bc23__testmultiplegenomes.RAST.CDS.1315 | -
FACOAL181i: C181 Fatty Acid Activation | ATP + Coenzyme A + octadecenoate (n-C18:1) → AMP + Octadecenoyl-CoA (n-C18:1CoA) + Diphosphate | cytosol | - | Psychrobacter_cryohalolentis_S28_bc23__testmultiplegenomes.RAST.CDS.1314 or Psychrobacter_cryohalolentis_S28_bc23__testmultiplegenomes.RAST.CDS.2328 or Psychrobacter_cryohalolentis_S28_bc23__testmultiplegenomes.RAST.CDS.2327 or Psychrobacter_cryohalolentis_S28_bc23__testmultiplegenomes.RAST.CDS.1315 | -
FACOALAI15: fatty-acid--CoA ligase (ANTEISO15) | ATP + Coenzyme A + Fatty acid (Anteiso-C15:0) ⇌ fa4coa,Anteiso-C15:0 CoA Anteisopentadecanoyl-CoA + AMP + Diphosphate | cytosol | - | Psychrobacter_cryohalolentis_S28_bc23__testmultiplegenomes.RAST.CDS.1315 or Psychrobacter_cryohalolentis_S28_bc23__testmultiplegenomes.RAST.CDS.2327 or Psychrobacter_cryohalolentis_S28_bc23__testmultiplegenomes.RAST.CDS.2328 or Psychrobacter_cryohalolentis_S28_bc23__testmultiplegenomes.RAST.CDS.1314 | -
FACOALAI17: fatty-acid--CoA ligase (ANTEISO17) | ATP + Coenzyme A + Fatty acid (Anteiso-C17:0) ⇌ fa12coa,Anteiso-C17:0 CoA Anteisoheptadecanoyl-CoA + AMP + Diphosphate | cytosol | - | Psychrobacter_cryohalolentis_S28_bc23__testmultiplegenomes.RAST.CDS.2328 or Psychrobacter_cryohalolentis_S28_bc23__testmultiplegenomes.RAST.CDS.2327 or Psychrobacter_cryohalolentis_S28_bc23__testmultiplegenomes.RAST.CDS.1315 or Psychrobacter_cryohalolentis_S28_bc23__testmultiplegenomes.RAST.CDS.1314 | -
FACOALI14: fatty-acid--CoA ligase (ISO14) | ATP + Coenzyme A + Fatty acid (Iso-C14:0) ⇌ AMP + fa1coa,Iso-C14:0 CoA Isotetradecanoyl-CoA + Diphosphate | cytosol | - | Psychrobacter_cryohalolentis_S28_bc23__testmultiplegenomes.RAST.CDS.1314 or Psychrobacter_cryohalolentis_S28_bc23__testmultiplegenomes.RAST.CDS.1315 or Psychrobacter_cryohalolentis_S28_bc23__testmultiplegenomes.RAST.CDS.2328 or Psychrobacter_cryohalolentis_S28_bc23__testmultiplegenomes.RAST.CDS.2327 | -
FACOALI15: fatty-acid--CoA ligase (ISO15) | ATP + Coenzyme A + Fatty acid (Iso-C15:0) ⇌ AMP + fa3coa,Iso-C15:0 CoA Isopentadecanoyl-CoA + Diphosphate | cytosol | - | Psychrobacter_cryohalolentis_S28_bc23__testmultiplegenomes.RAST.CDS.1314 or Psychrobacter_cryohalolentis_S28_bc23__testmultiplegenomes.RAST.CDS.2327 or Psychrobacter_cryohalolentis_S28_bc23__testmultiplegenomes.RAST.CDS.2328 or Psychrobacter_cryohalolentis_S28_bc23__testmultiplegenomes.RAST.CDS.1315 | -
FACOALI16: fatty-acid--CoA ligase (ISO16) | ATP + Coenzyme A + Fatty acid (iso-C16:0) ⇌ AMP + fa6coa,Iso-C16:0 CoA Isohexadecanoyl-CoA + Diphosphate | cytosol | - | Psychrobacter_cryohalolentis_S28_bc23__testmultiplegenomes.RAST.CDS.1315 or Psychrobacter_cryohalolentis_S28_bc23__testmultiplegenomes.RAST.CDS.2327 or Psychrobacter_cryohalolentis_S28_bc23__testmultiplegenomes.RAST.CDS.2328 or Psychrobacter_cryohalolentis_S28_bc23__testmultiplegenomes.RAST.CDS.1314 | -
FACOALI17: fatty-acid--CoA ligase (ISO17) | ATP + Coenzyme A + Fatty acid (Iso-C17:0) ⇌ AMP + fa11coa, Iso-C17:0 CoA Isoheptadecanoyl-CoA + Diphosphate | cytosol | - | Psychrobacter_cryohalolentis_S28_bc23__testmultiplegenomes.RAST.CDS.1314 or Psychrobacter_cryohalolentis_S28_bc23__testmultiplegenomes.RAST.CDS.2327 or Psychrobacter_cryohalolentis_S28_bc23__testmultiplegenomes.RAST.CDS.2328 or Psychrobacter_cryohalolentis_S28_bc23__testmultiplegenomes.RAST.CDS.1315 | -
HACD1: 3-hydroxyacyl-CoA dehydrogenase (acetoacetyl-CoA) | Acetoacetyl-CoA + proton + Nicotinamide adenine dinucleotide - reduced ⇌ (S)-3-hydroxybutanoyl-CoA(4-) + Nicotinamide adenine dinucleotide | cytosol | 1.1.1.35 | (Psychrobacter_cryohalolentis_S28_bc23__testmultiplegenomes.RAST.CDS.1677 or Psychrobacter_cryohalolentis_S28_bc23__testmultiplegenomes.RAST.CDS.1356 or Psychrobacter_cryohalolentis_S28_bc23__testmultiplegenomes.RAST.CDS.2405) or (Psychrobacter_cryohalolentis_S28_bc23__testmultiplegenomes.RAST.CDS.1136 or Psychrobacter_cryohalolentis_S28_bc23__testmultiplegenomes.RAST.CDS.1356 or Psychrobacter_cryohalolentis_S28_bc23__testmultiplegenomes.RAST.CDS.418 or Psychrobacter_cryohalolentis_S28_bc23__testmultiplegenomes.RAST.CDS.2405 or Psychrobacter_cryohalolentis_S28_bc23__testmultiplegenomes.RAST.CDS.8 or Psychrobacter_cryohalolentis_S28_bc23__testmultiplegenomes.RAST.CDS.819) | -
ECOAH1: 3-hydroxyacyl-CoA dehydratase (3-hydroxybutanoyl-CoA) | (S)-3-hydroxybutanoyl-CoA(4-) ⇌ crotonoyl-CoA(4-) + Water | cytosol | 4.2.1.150, 4.2.1.17, 4.2.1.55 | (Psychrobacter_cryohalolentis_S28_bc23__testmultiplegenomes.RAST.CDS.819 or Psychrobacter_cryohalolentis_S28_bc23__testmultiplegenomes.RAST.CDS.2405 or Psychrobacter_cryohalolentis_S28_bc23__testmultiplegenomes.RAST.CDS.8 or Psychrobacter_cryohalolentis_S28_bc23__testmultiplegenomes.RAST.CDS.418 or Psychrobacter_cryohalolentis_S28_bc23__testmultiplegenomes.RAST.CDS.1356 or Psychrobacter_cryohalolentis_S28_bc23__testmultiplegenomes.RAST.CDS.1136) or Psychrobacter_cryohalolentis_S28_bc23__testmultiplegenomes.RAST.CDS.1640 | -
HACD2: 3-hydroxyacyl-CoA dehydrogenase (3-oxohexanoyl-CoA) | 3-Oxohexanoyl-CoA + proton + Nicotinamide adenine dinucleotide - reduced ⇌ (S)-3-Hydroxyhexanoyl-CoA + Nicotinamide adenine dinucleotide | cytosol | 1.1.1.211, 1.1.1.35 | Psychrobacter_cryohalolentis_S28_bc23__testmultiplegenomes.RAST.CDS.1356 or Psychrobacter_cryohalolentis_S28_bc23__testmultiplegenomes.RAST.CDS.2405 or Psychrobacter_cryohalolentis_S28_bc23__testmultiplegenomes.RAST.CDS.1677 | -
HADPCOADH3: 3-hydroxyadipyl-CoA dehydrogenase (NADH) | (3S)-3-Hydroxyadipyl-CoA + Nicotinamide adenine dinucleotide → proton + Nicotinamide adenine dinucleotide - reduced + 3-Oxoadipyl-CoA | cytosol | 1.1.1.157, 1.1.1.35 | (Psychrobacter_cryohalolentis_S28_bc23__testmultiplegenomes.RAST.CDS.1356 or Psychrobacter_cryohalolentis_S28_bc23__testmultiplegenomes.RAST.CDS.2405 or Psychrobacter_cryohalolentis_S28_bc23__testmultiplegenomes.RAST.CDS.1677) and Psychrobacter_cryohalolentis_S28_bc23__testmultiplegenomes.RAST.CDS.1677 | -
KAS14: beta-ketoacyl-ACP synthase | Acetyl-ACP + proton + Malonyl-[acyl-carrier protein] → acyl carrier protein + Acetoacetyl-ACP + Carbon dioxide | cytosol | 2.3.1.-, 2.3.1.179, 2.3.1.180 | Psychrobacter_cryohalolentis_S28_bc23__testmultiplegenomes.RAST.CDS.2364 or Psychrobacter_cryohalolentis_S28_bc23__testmultiplegenomes.RAST.CDS.2454 | -
3OAR40: 3-oxoacyl-[acyl-carrier-protein] reductase (n-C4:0) | Acetoacetyl-ACP + proton + Nicotinamide adenine dinucleotide phosphate - reduced ⇌ (3R)-3-Hydroxyacyl-[acyl-carrier protein] + Nicotinamide adenine dinucleotide phosphate | cytosol | 1.1.1.100 | Psychrobacter_cryohalolentis_S28_bc23__testmultiplegenomes.RAST.CDS.580 | -
3HAD40: 3-hydroxyacyl-[acyl-carrier-protein] dehydratase (n-C4:0) | (3R)-3-Hydroxyacyl-[acyl-carrier protein] → But-2-enoyl-[acyl-carrier protein] + Water | cytosol | 4.2.1.58 | Psychrobacter_cryohalolentis_S28_bc23__testmultiplegenomes.RAST.CDS.1843 | -
EAR40x: enoyl-[acyl-carrier-protein] reductase (NADH) (n-C4:0) | But-2-enoyl-[acyl-carrier protein] + proton + Nicotinamide adenine dinucleotide - reduced → Butyryl-ACP (n-C4:0ACP) + Nicotinamide adenine dinucleotide | cytosol | 2.3.1.- | Psychrobacter_cryohalolentis_S28_bc23__testmultiplegenomes.RAST.CDS.1543 | -
3OAS60: 3-oxoacyl-[acyl-carrier-protein] synthase (n-C6:0) | Butyryl-ACP (n-C4:0ACP) + proton + Malonyl-[acyl-carrier protein] → 3-Oxohexanoyl-[acyl-carrier protein] + acyl carrier protein + Carbon dioxide | cytosol | 2.3.1.86 | Psychrobacter_cryohalolentis_S28_bc23__testmultiplegenomes.RAST.CDS.2364 or Psychrobacter_cryohalolentis_S28_bc23__testmultiplegenomes.RAST.CDS.2454 | -
3OAR60: 3-oxoacyl-[acyl-carrier-protein] reductase (n-C6:0) | 3-Oxohexanoyl-[acyl-carrier protein] + proton + Nicotinamide adenine dinucleotide phosphate - reduced ⇌ (R)-3-Hydroxyhexanoyl-[acyl-carrier protein] + Nicotinamide adenine dinucleotide phosphate | cytosol | 1.1.1.100, 2.3.1.-, 2.3.1.85 | Psychrobacter_cryohalolentis_S28_bc23__testmultiplegenomes.RAST.CDS.580 | -
3HAD60: 3-hydroxyacyl-[acyl-carrier-protein] dehydratase (n-C6:0) | (R)-3-Hydroxyhexanoyl-[acyl-carrier protein] → Water + trans-Hex-2-enoyl-[acyl-carrier protein] | cytosol | 2.3.1.-, 2.3.1.85, 2.3.1.86 | Psychrobacter_cryohalolentis_S28_bc23__testmultiplegenomes.RAST.CDS.1843 | -
EAR60x: enoyl-[acyl-carrier-protein] reductase (NADH) (n-C6:0) | proton + Nicotinamide adenine dinucleotide - reduced + trans-Hex-2-enoyl-[acyl-carrier protein] → Hexanoyl-ACP (n-C6:0ACP) + Nicotinamide adenine dinucleotide | cytosol | 2.3.1.- | Psychrobacter_cryohalolentis_S28_bc23__testmultiplegenomes.RAST.CDS.1543 | -
3OAS80: 3-oxoacyl-[acyl-carrier-protein] synthase (n-C8:0) | proton + Hexanoyl-ACP (n-C6:0ACP) + Malonyl-[acyl-carrier protein] → 3-Oxooctanoyl-[acyl-carrier protein] + acyl carrier protein + Carbon dioxide | cytosol | 2.3.1.86 | Psychrobacter_cryohalolentis_S28_bc23__testmultiplegenomes.RAST.CDS.2364 or Psychrobacter_cryohalolentis_S28_bc23__testmultiplegenomes.RAST.CDS.2454 | -
3OAR80: 3-oxoacyl-[acyl-carrier-protein] reductase (n-C8:0) | 3-Oxooctanoyl-[acyl-carrier protein] + proton + Nicotinamide adenine dinucleotide phosphate - reduced ⇌ (R)-3-Hydroxyoctanoyl-[acyl-carrier protein] + Nicotinamide adenine dinucleotide phosphate | cytosol | 1.1.1.100, 2.3.1.-, 2.3.1.85 | Psychrobacter_cryohalolentis_S28_bc23__testmultiplegenomes.RAST.CDS.580 | -
3HAD80: 3-hydroxyacyl-[acyl-carrier-protein] dehydratase (n-C8:0) | (R)-3-Hydroxyoctanoyl-[acyl-carrier protein] → Water + trans-Oct-2-enoyl-[acyl-carrier protein] | cytosol | 2.3.1.-, 2.3.1.85, 2.3.1.86 | Psychrobacter_cryohalolentis_S28_bc23__testmultiplegenomes.RAST.CDS.1843 | -
EAR80x: enoyl-[acyl-carrier-protein] reductase (NADH) (n-C8:0) | proton + Nicotinamide adenine dinucleotide - reduced + trans-Oct-2-enoyl-[acyl-carrier protein] → Nicotinamide adenine dinucleotide + Octanoyl-ACP (n-C8:0ACP) | cytosol | 2.3.1.- | Psychrobacter_cryohalolentis_S28_bc23__testmultiplegenomes.RAST.CDS.1543 | -
3OAS100: 3-oxoacyl-[acyl-carrier-protein] synthase (n-C10:0) | proton + Malonyl-[acyl-carrier protein] + Octanoyl-ACP (n-C8:0ACP) → 3-Oxodecanoyl-[acyl-carrier protein] + acyl carrier protein + Carbon dioxide | cytosol | 2.3.1.86 | Psychrobacter_cryohalolentis_S28_bc23__testmultiplegenomes.RAST.CDS.2364 or Psychrobacter_cryohalolentis_S28_bc23__testmultiplegenomes.RAST.CDS.2454 | -
3OAR100: 3-oxoacyl-[acyl-carrier-protein] reductase (n-C10:0) | 3-Oxodecanoyl-[acyl-carrier protein] + proton + Nicotinamide adenine dinucleotide phosphate - reduced ⇌ (R)-3-Hydroxydecanoyl-[acyl-carrier protein] + Nicotinamide adenine dinucleotide phosphate | cytosol | 1.1.1.100, 2.3.1.-, 2.3.1.85 | Psychrobacter_cryohalolentis_S28_bc23__testmultiplegenomes.RAST.CDS.580 | -